AGORA2 Salmonella enterica subsp enterica serovar Thompson str 2010K 1863: Aminosugar metabolism
Organism: Salmonella enterica subsp enterica serovar Thompson str 2010K 1863
15 reactions and 14 genes.

1. N-Acetylglucosamine Kinase (ACGAMK), EC 2.7.1.59
   N-acetyl-D-glucosamine + ATP → N-acetyl-D-glucosamine 6-phosphate(2-) + ADP + H+  (cytosol)

2. N-Acetylglucosamine-6-Phosphate Deacetylase (AGDC), EC 3.5.1.25
   N-acetyl-D-glucosamine 6-phosphate(2-) + H2O → Acetate + D-Glucosamine 6-phosphate  (cytosol)
   Genes: C764_RS0106820

3. Glucosamine-6-Phosphate Deaminase (G6PDA), EC 3.5.99.6
   D-Glucosamine 6-phosphate + H2O → D-Fructose 6-phosphate + Ammonium  (cytosol)
   Genes: C764_RS0106815

4. Glutamine-Fructose-6-Phosphate Transaminase (GF6PTA), EC 2.6.1.16
   D-Fructose 6-phosphate + L-glutamine → D-Glucosamine 6-phosphate + L-glutamate  (cytosol)
   Genes: 1235460.3.2071.peg or 1235460.3.2769.peg

5. N-acetylmannosamine 6-phosphate epimerase (AMANAPEr), EC 5.1.3.9
   N-acetyl-D-mannosamine 6-phosphate(2-) ⇌ N-acetyl-D-glucosamine 6-phosphate(2-)  (cytosol)
   Genes: C764_RS0112855 or C764_RS0102710

6. N-Acetylneuraminate lyase (ACNML), EC 4.1.3.3
   N-acetylneuraminate → N-acetyl-D-mannosamine + Pyruvate  (cytosol)
   Genes: C764_RS0102700

7. N-Acetyl-D-Mannosamine Kinase (AMANK), EC 2.7.1.60
   N-acetyl-D-mannosamine + ATP → N-acetyl-D-mannosamine 6-phosphate(2-) + ADP + H+  (cytosol)
   Genes: C764_RS0102715

8. UDP-N-acetyl-D-glucosamine 2-epimerase (Hydrolysis) (UAG2EMA), EC 3.2.1.183, 5.1.3.14, 5.1.3.7
   H2O + UDP-N-acetyl-alpha-D-glucosamine(2-) ⇌ N-acetyl-D-mannosamine + H+ + UDP  (cytosol)
   Genes: C764_RS0116360

9. Hexokinase (D-Glucosamine:ATP) (HEX10), EC 2.7.1.1, 2.7.1.8
   ATP + D-Glucosamine → ADP + D-Glucosamine 6-phosphate + H+  (cytosol)

10. UDP-N-Acetylglucosamine Diphosphorylase (UAGDP), EC 2.7.7.23
   N-Acetyl-D-glucosamine 1-phosphate + H+ + UTP → Diphosphate + UDP-N-acetyl-alpha-D-glucosamine(2-)  (cytosol)
   Genes: 1235460.3.2768_5_4.peg

11. UDP-N-acetylglucosamine 2-epimerase (UAG2E), EC 5.1.3.14
   UDP-N-acetyl-alpha-D-glucosamine(2-) ⇌ UDP-N-acetyl-D-mannosamine  (cytosol)
   Genes: C764_RS0116360

12. UDP-N-acetyl-D-mannosamine oxidoreductase (UACMAMO), EC 1.1.1.336
   H2O + 2 NAD+ + UDP-N-acetyl-D-mannosamine → 3 H+ + 2 NADH + UDP-N-acetyl-D-mannosaminouronate  (cytosol)
   Genes: C764_RS0116365

13. UDP-N-Acetylglucosamine 4-Epimerase (UAG4E), EC 5.1.3.7
   UDP-N-acetyl-alpha-D-glucosamine(2-) ⇌ UDP-N-acetyl-D-galactosamine(2-)  (cytosol)
   Genes: C764_RS0111430 or C764_RS0111430

14. UDP-N-acetylglucosamine acyltransferase (UAGAAT), EC 2.3.1.129
   (R)-3-Hydroxytetradecanoyl-[acyl-carrier protein] + UDP-N-acetyl-alpha-D-glucosamine(2-) ⇌ acyl carrier protein + UDP-3-O-(3-hydroxytetradecanoyl)-N-acetylglucosamine  (cytosol)
   Genes: C764_RS0116065

15. UDP-N-acetylglucosamine 1-carboxyvinyltransferase (EC 2.5.1.7) (UAGCVT_r)
   Phosphoenolpyruvate + UDP-N-acetyl-alpha-D-glucosamine(2-) ⇌ phosphate + UDP-N-acetyl-3-O-(1-carboxyvinyl)-D-glucosamine  (cytosol)
   Genes: C764_RS0102870